Unknown_SEED_model (felipeg210303/B.-subtilis-FBA): Nitrogen metabolism
Organism: an organism or community that the file does not name
4 reactions and 6 genes.
The model file names no subsystems; reactions are grouped by the subsystem or pathway that their identifiers have in BiGG, VMH, KEGG or MetaCyc, so a group may be only a fragment of its pathway.

1. carbamate hydro-lyase, EC 4.2.1.104
   2 H+ + Carbamate ⇌ CO2 + NH3  (cytosol)
   Genes: none (spontaneous)

2. ammonium-hydroxide:NAD(P)+ oxidoreductase, EC 1.7.1.4
   3 NADPH + 5 H+ + Nitrite → 2 H2O + 3 NADP + NH3  (cytosol)
   Genes: peg.330 and peg.331 and peg.332 and peg.333

3. ammonium-hydroxide:NADP+ oxidoreductase, EC 1.7.1.4
   3 NADH + 5 H+ + Nitrite → 2 H2O + 3 NAD + NH3  (cytosol)
   Genes: peg.330 and peg.331 and peg.332 and peg.333

4. Carbonic acid hydro-lyase, EC 4.2.1.1
   H+ + H2CO3 ⇌ H2O + CO2  (cytosol)
   Genes: (peg.3072) or (peg.3473)